AGORA2 Eubacterium cellulosolvens LD2006: Glycerophospholipid metabolism (part 1 of 2)
Organism: Eubacterium cellulosolvens LD2006
165 reactions and 16 genes.

reaction | equation | compartment | EC | gene rule | PMID
14-methyl-hexa-decanoyl-ACP[acyl-carrier-protein] transferase | 14-methyl-hexa-decanoyl-ACP + Coenzyme A <=> acyl carrier protein + fa12coa,Anteiso-C17:0 CoA Anteisoheptadecanoyl-CoA | cytosol | 2.3.1.180 | T358_RS0101785 | -
2-methylbutanoyl-CoA[acyl-carrier-protein] transferase | 2-methylbutanoyl-CoA(4-) + acyl carrier protein <=> 2-methylbutanoyl-ACP,2-methylbutyryl-ACP + Coenzyme A | cytosol | 2.3.1.180 | T358_RS0101785 | -
12-methyl-tetra-decanoyl-ACP[acyl-carrier-protein] transferase | 12-methyl-tetra-decanoyl-ACP + Coenzyme A <=> acyl carrier protein + fa4coa,Anteiso-C15:0 CoA Anteisopentadecanoyl-CoA | cytosol | 2.3.1.180 | T358_RS0101785 | -
2-methylpropionyl-CoA[acyl-carrier-protein] transferase | acyl carrier protein + isobutyryl-CoA(4-) <=> 2-methylpropionyl-ACP,isobutyryl-ACP + Coenzyme A | cytosol | 2.3.1.180 | T358_RS0101785 | -
14-methyl-pentadecanoyl-ACP[acyl-carrier-protein] transferase | 14-methyl-pentadecanoyl-ACP + Coenzyme A <=> acyl carrier protein + fa6coa,Iso-C16:0 CoA Isohexadecanoyl-CoA | cytosol | 2.3.1.180 | T358_RS0101785 | -
15-methyl-hexa-decanoyl-ACP[acyl-carrier-protein] transferase | 15-methyl-hexa-decanoyl-ACP + Coenzyme A <=> acyl carrier protein + fa11coa, Iso-C17:0 CoA Isoheptadecanoyl-CoA | cytosol | 2.3.1.180 | T358_RS0101785 | -
13-methyl-tetra-decanoyl-ACP[acyl-carrier-protein] transferase | 13-methyl-tetra-decanoyl-ACP + Coenzyme A <=> acyl carrier protein + fa3coa,Iso-C15:0 CoA Isopentadecanoyl-CoA | cytosol | 2.3.1.180 | T358_RS0101785 | -
12-methyl-tridecanoyl-ACP[acyl-carrier-protein] transferase | 12-methyl-tridecanoyl-ACP + Coenzyme A <=> acyl carrier protein + fa1coa,Iso-C14:0 CoA Isotetradecanoyl-CoA | cytosol | 2.3.1.180 | T358_RS0101785 | -
3-methylbutanoyl-CoA[acyl-carrier-protein] transferase | acyl carrier protein + Isovaleryl-CoA <=> 3-methylbutanoyl-ACP,isovaleryl-ACP + Coenzyme A | cytosol | 2.3.1.180 | T358_RS0101785 | -
hexadecanoyl-ACP[acyl-carrier-protein] transferase | Coenzyme A + Palmitoyl-ACP (n-C16:0ACP) <=> acyl carrier protein + Palmitoyl-CoA (n-C16:0CoA) | cytosol | 2.3.1.180 | T358_RS0101785 | -
stearyl-ACP[acyl-carrier-protein] transferase | Coenzyme A + Octadecanoyl-ACP (n-C18:0ACP) <=> acyl carrier protein + Stearoyl-CoA (n-C18:0CoA) | cytosol | 2.3.1.180 | T358_RS0101785 | -
tetradecanoyl-ACP[acyl-carrier-protein] transferase | Coenzyme A + Myristoyl-ACP (n-C14:0ACP) <=> acyl carrier protein + Tetradecanoyl-CoA (n-C14:0CoA) | cytosol | 2.3.1.180 | T358_RS0101785 | -
myristoyl-1-acylglycerol-3-phosphate O-acyltransferase | 1-tetradecanoyl-sn-glycerol 3-phosphate + Tetradecanoyl-CoA (n-C14:0CoA) => Coenzyme A + 1,2-ditetradecanoyl-sn-glycerol 3-phosphate | cytosol | 2.3.1.51 | T358_RS0100345 | -
CDP-diacylglycerol synthetase (n-C14:0) | CTP + proton + 1,2-ditetradecanoyl-sn-glycerol 3-phosphate => CDP-1,2-ditetradecanoylglycerol + Diphosphate | cytosol | 2.7.7.41 | T358_RS0113310 | -
Phosphatidylglycerol synthase (n-C14:0) | CDP-1,2-ditetradecanoylglycerol + Glycerol 3-phosphate => CMP + proton + Phosphatidylglycerophosphate (ditetradecanoyl, n-C14:0) | cytosol | 2.7.8.5 | T358_RS0105940 | -
Phosphatidylserine syntase (n-C14:0) | CDP-1,2-ditetradecanoylglycerol + L-serine => CMP + proton + phosphatidylserine (ditetradecanoyl, n-C14:0) | cytosol | 2.7.8.8 | T358_RS0104805 | -
Phosphatidylserine decarboxylase (n-C14:0) | proton + phosphatidylserine (ditetradecanoyl, n-C14:0) => Carbon dioxide + phosphatidylethanolamine (ditetradecanoyl, n-C14:0) | cytosol | 4.1.1.65 | T358_RS0104810 | -
stearoyl-1-acylglycerol-3-phosphate O-acyltransferase | 1-octadecanoyl-sn-glycerol 3-phosphate + Stearoyl-CoA (n-C18:0CoA) => Coenzyme A + 1,2-dioctadecanoyl-sn-glycerol 3-phosphate | cytosol | 2.3.1.51 | T358_RS0100345 | -
CDP-diacylglycerol synthetase (n-C18:0) | CTP + proton + 1,2-dioctadecanoyl-sn-glycerol 3-phosphate => CDP-1,2-dioctadecanoylglycerol + Diphosphate | cytosol | 2.7.7.41 | T358_RS0113310 | -
Phosphatidylglycerol synthase (n-C18:0) | CDP-1,2-dioctadecanoylglycerol + Glycerol 3-phosphate => CMP + proton + Phosphatidylglycerophosphate (dioctadecanoyl, n-C18:0) | cytosol | 2.7.8.5 | T358_RS0105940 | -
phosphatidylglycerol phosphate phosphatase (n-C18:0) | Water + Phosphatidylglycerophosphate (dioctadecanoyl, n-C18:0) => Phosphatidylglycerol (dioctadecanoyl, n-C18:0) + hydrogenphosphate | cytosol | 3.1.3.27 | - | -
stearoyl-cardiolipin synthase | 2 Phosphatidylglycerol (dioctadecanoyl, n-C18:0) <=> cardiolipin (tetraoctadecanoyl, n-C18:0) + Glycerol | cytosol | 2.7.8.- | - | -
anteisoheptadecanoyl-cardiolipin synthase | 2 Phosphatidylglycerol (14-methyl-hexadecanoyl, anteiso-C17) <=> cardiolipin (14-methyl-hexadecanoyl, anteiso-C17) + Glycerol | cytosol | 2.7.8.- | - | -
isoheptadecanoyl-cardiolipin synthase | 2 Phosphatidylglycerol (15-methyl-hexadecanoyl, iso-C17) <=> cardiolipin (15-methyl-hexadecanoyl, iso-C17) + Glycerol | cytosol | 2.7.8.- | - | -
Glycerol Kinase | ATP + Glycerol => ADP + Glycerol 3-phosphate + proton | cytosol | 2.7.1.30 | T358_RS0103045 | -
glycerol-3-phosphate acyltransferase (C12:0) | Dodecanoyl-ACP (n-C12:0ACP) + Glycerol 3-phosphate => 1-acyl-sn-glycerol 3-phosphate(2-) + acyl carrier protein | cytosol | 2.3.1.15 | (T358_RS0107580 or T358_RS0113520) and T358_RS0102320 | -
1-tetradecanoyl-sn-glycerol 3-phosphate O-acyltransferase (n-C12:0) | 1-acyl-sn-glycerol 3-phosphate(2-) + Dodecanoyl-ACP (n-C12:0ACP) => acyl carrier protein + 1,2-didodecanoyl-sn-glycerol 3-phosphate | cytosol | 2.3.1.51 | T358_RS0100345 | -
CDP-diacylglycerol synthetase (n-C12:0) | CTP + proton + 1,2-didodecanoyl-sn-glycerol 3-phosphate => CDP-1,2-didodecanoylglycerol + Diphosphate | cytosol | 2.7.7.41 | T358_RS0113310 | -
Phosphatidylglycerol synthase (n-C12:0) | CDP-1,2-didodecanoylglycerol + Glycerol 3-phosphate => CMP + proton + Phosphatidylglycerophosphate (didodecanoyl, n-C12:0) | cytosol | 2.7.8.5 | T358_RS0105940 | -
Phosphatidylserine syntase (n-C12:0) | CDP-1,2-didodecanoylglycerol + L-serine => CMP + proton + phosphatidylserine (didodecanoyl, n-C12:0) | cytosol | 2.7.8.8 | T358_RS0104805 | -
Phosphatidylserine decarboxylase (n-C12:0) | proton + phosphatidylserine (didodecanoyl, n-C12:0) => Carbon dioxide + phosphatidylethanolamine (didodecanoyl, n-C12:0) | cytosol | 4.1.1.65 | T358_RS0104810 | -
Lysophospholipase L1 (2-acylglycerophosphotidate, n-C12:0) | 1-acyl-sn-glycerol 3-phosphate(2-) + Water => laurate + Glycerol 3-phosphate + proton | cytosol | 3.1.1.5 | T358_RS0101850 | -
glycerol-3-phosphate acyltransferase (C14:0) | Glycerol 3-phosphate + Myristoyl-ACP (n-C14:0ACP) => 1-tetradecanoyl-sn-glycerol 3-phosphate + acyl carrier protein | cytosol | 2.3.1.15 | (T358_RS0113520 or T358_RS0107580) and T358_RS0102320 | -
1-tetradecanoyl-sn-glycerol 3-phosphate O-acyltransferase (n-C14:0) | 1-tetradecanoyl-sn-glycerol 3-phosphate + Myristoyl-ACP (n-C14:0ACP) => acyl carrier protein + 1,2-ditetradecanoyl-sn-glycerol 3-phosphate | cytosol | 2.3.1.51 | T358_RS0100345 | -
Lysophospholipase L1 (2-acylglycerophosphotidate, n-C14:0) | 1-tetradecanoyl-sn-glycerol 3-phosphate + Water => Glycerol 3-phosphate + proton + tetradecanoate (n-C14:0) | cytosol | 3.1.1.5 | T358_RS0101850 | -
glycerol-3-phosphate acyltransferase (C14:1) | Glycerol 3-phosphate + cis-tetradec-7-enoyl-[acyl-carrier protein] (n-C14:1) => 1-tetradec-7-enoyl-sn-glycerol 3-phosphate + acyl carrier protein | cytosol | 2.3.1.15 | T358_RS0102320 and (T358_RS0113520 or T358_RS0107580) | -
1-tetradec-7-enoyl-sn-glycerol 3-phosphate O-acyltransferase (n-C14:1) | 1-tetradec-7-enoyl-sn-glycerol 3-phosphate + cis-tetradec-7-enoyl-[acyl-carrier protein] (n-C14:1) => acyl carrier protein + 1,2-ditetradec-7-enoyl-sn-glycerol 3-phosphate | cytosol | 2.3.1.51 | T358_RS0100345 | -
CDP-diacylglycerol synthetase (n-C14:1) | CTP + proton + 1,2-ditetradec-7-enoyl-sn-glycerol 3-phosphate => CDP-1,2-ditetradec-7-enoylglycerol + Diphosphate | cytosol | 2.7.7.41 | T358_RS0113310 | -
Phosphatidylglycerol synthase (n-C14:1) | CDP-1,2-ditetradec-7-enoylglycerol + Glycerol 3-phosphate => CMP + proton + Phosphatidylglycerophosphate (ditetradec-7-enoyl, n-C14:1) | cytosol | 2.7.8.5 | T358_RS0105940 | -
Phosphatidylserine syntase (n-C14:1) | CDP-1,2-ditetradec-7-enoylglycerol + L-serine => CMP + proton + phosphatidylserine (ditetradec-7-enoyl, n-C14:1) | cytosol | 2.7.8.8 | T358_RS0104805 | -
Phosphatidylserine decarboxylase (n-C14:1) | proton + phosphatidylserine (ditetradec-7-enoyl, n-C14:1) => Carbon dioxide + phosphatidylethanolamine (ditetradec-7-enoyl, n-C14:1) | cytosol | 4.1.1.65 | T358_RS0104810 | -
Lysophospholipase L1 (2-acylglycerophosphotidate, n-C14:1) | 1-tetradec-7-enoyl-sn-glycerol 3-phosphate + Water => Glycerol 3-phosphate + proton + tetradecenoate (n-C14:1) | cytosol | 3.1.1.5 | T358_RS0101850 | -
glycerol-3-phosphate acyltransferase (C16:0) | Glycerol 3-phosphate + Palmitoyl-ACP (n-C16:0ACP) => 1-hexadecanoyl-sn-glycerol 3-phosphate + acyl carrier protein | cytosol | 2.3.1.15 | T358_RS0102320 and (T358_RS0113520 or T358_RS0107580) | -
palmitoyl-1-acylglycerol-3-phosphate O-acyltransferase | 1-hexadecanoyl-sn-glycerol 3-phosphate + Palmitoyl-CoA (n-C16:0CoA) => Coenzyme A + 1,2-dihexadecanoyl-sn-glycerol 3-phosphate | cytosol | 2.3.1.51 | T358_RS0100345 | -
CDP-diacylglycerol synthetase (n-C16:0) | CTP + proton + 1,2-dihexadecanoyl-sn-glycerol 3-phosphate => CDP-1,2-dihexadecanoylglycerol + Diphosphate | cytosol | 2.7.7.41 | T358_RS0113310 | -
Phosphatidylglycerol synthase (n-C16:0) | CDP-1,2-dihexadecanoylglycerol + Glycerol 3-phosphate => CMP + proton + Phosphatidylglycerophosphate (dihexadecanoyl, n-C16:0) | cytosol | 2.7.8.5 | T358_RS0105940 | -
Phosphatidylserine syntase (n-C16:0) | CDP-1,2-dihexadecanoylglycerol + L-serine => CMP + proton + phosphatidylserine (dihexadecanoyl, n-C16:0) | cytosol | 2.7.8.8 | T358_RS0104805 | -
Phosphatidylserine decarboxylase (n-C16:0) | proton + phosphatidylserine (dihexadecanoyl, n-C16:0) => Carbon dioxide + phosphatidylethanolamine (dihexadecanoyl, n-C16:0) | cytosol | 4.1.1.65 | T358_RS0104810 | -
1-hexadecanoyl-sn-glycerol 3-phosphate O-acyltransferase (n-C16:0) | 1-hexadecanoyl-sn-glycerol 3-phosphate + Palmitoyl-ACP (n-C16:0ACP) => acyl carrier protein + 1,2-dihexadecanoyl-sn-glycerol 3-phosphate | cytosol | 2.3.1.51 | T358_RS0100345 | -
Lysophospholipase L1 (2-acylglycerophosphotidate, n-C16:0) | 1-hexadecanoyl-sn-glycerol 3-phosphate + Water => Glycerol 3-phosphate + proton + Hexadecanoate (n-C16:0) | cytosol | 3.1.1.5 | T358_RS0101850 | -
glycerol-3-phosphate acyltransferase (C16:1) | Glycerol 3-phosphate + cis-hexadec-9-enoyl-[acyl-carrier protein] (n-C16:1) => 1-hexadec-9-enoyl-sn-glycerol 3-phosphate + acyl carrier protein | cytosol | 2.3.1.15 | (T358_RS0107580 or T358_RS0113520) and T358_RS0102320 | -
1-hexadec-7-enoyl-sn-glycerol 3-phosphate O-acyltransferase (n-C16:1) | 1-hexadec-9-enoyl-sn-glycerol 3-phosphate + cis-hexadec-9-enoyl-[acyl-carrier protein] (n-C16:1) => acyl carrier protein + 1,2-dihexadec-9-enoyl-sn-glycerol 3-phosphate | cytosol | 2.3.1.51 | T358_RS0100345 | -
CDP-diacylglycerol synthetase (n-C16:1) | CTP + proton + 1,2-dihexadec-9-enoyl-sn-glycerol 3-phosphate => CDP-1,2-dihexadec-9-enoylglycerol + Diphosphate | cytosol | 2.7.7.41 | T358_RS0113310 | -
Phosphatidylglycerol synthase (n-C16:1) | CDP-1,2-dihexadec-9-enoylglycerol + Glycerol 3-phosphate => CMP + proton + Phosphatidylglycerophosphate (dihexadec-9-enoyl, n-C16:1) | cytosol | 2.7.8.5 | T358_RS0105940 | -
Phosphatidylserine syntase (n-C16:1) | CDP-1,2-dihexadec-9-enoylglycerol + L-serine => CMP + proton + phosphatidylserine (dihexadec-9-enoyl, n-C16:1) | cytosol | 2.7.8.8 | T358_RS0104805 | -
Phosphatidylserine decarboxylase (n-C16:1) | proton + phosphatidylserine (dihexadec-9-enoyl, n-C16:1) => Carbon dioxide + phosphatidylethanolamine (dihexadec-9enoyl, n-C16:1) | cytosol | 4.1.1.65 | T358_RS0104810 | -
Lysophospholipase L1 (2-acylglycerophosphotidate, n-C16:1) | 1-hexadec-9-enoyl-sn-glycerol 3-phosphate + Water => Glycerol 3-phosphate + proton + Hexadecenoate (n-C16:1) | cytosol | 3.1.1.5 | T358_RS0101850 | -
glycerol-3-phosphate acyltransferase (C18:0) | Glycerol 3-phosphate + Octadecanoyl-ACP (n-C18:0ACP) => 1-octadecanoyl-sn-glycerol 3-phosphate + acyl carrier protein | cytosol | 2.3.1.15 | (T358_RS0113520 or T358_RS0107580) and T358_RS0102320 | -
1-octadecanoyl-sn-glycerol 3-phosphate O-acyltransferase (n-C18:0) | 1-octadecanoyl-sn-glycerol 3-phosphate + Octadecanoyl-ACP (n-C18:0ACP) => acyl carrier protein + 1,2-dioctadecanoyl-sn-glycerol 3-phosphate | cytosol | 2.3.1.51 | T358_RS0100345 | -
Lysophospholipase L1 (2-acylglycerophosphotidate, n-C18:0) | 1-octadecanoyl-sn-glycerol 3-phosphate + Water => Glycerol 3-phosphate + proton + octadecanoate (n-C18:0) | cytosol | 3.1.1.5 | T358_RS0101850 | -
glycerol-3-phosphate acyltransferase (C18:1) | Glycerol 3-phosphate + cis-octadec-11-enoyl-[acyl-carrier protein] (n-C18:1) => 1-octadec-11-enoyl-sn-glycerol 3-phosphate + acyl carrier protein | cytosol | 2.3.1.15 | (T358_RS0113520 or T358_RS0107580) and T358_RS0102320 | -
1-octadec-7-enoyl-sn-glycerol 3-phosphate O-acyltransferase (n-C18:1) | 1-octadec-11-enoyl-sn-glycerol 3-phosphate + cis-octadec-11-enoyl-[acyl-carrier protein] (n-C18:1) => acyl carrier protein + 1,2-dioctadec-11-enoyl-sn-glycerol 3-phosphate | cytosol | 2.3.1.51 | T358_RS0100345 | -
CDP-diacylglycerol synthetase (n-C18:1) | CTP + proton + 1,2-dioctadec-11-enoyl-sn-glycerol 3-phosphate => CDP-1,2-dioctadec-11-enoylglycerol + Diphosphate | cytosol | 2.7.7.41 | T358_RS0113310 | -
Phosphatidylglycerol synthase (n-C18:1) | CDP-1,2-dioctadec-11-enoylglycerol + Glycerol 3-phosphate => CMP + proton + Phosphatidylglycerophosphate (dioctadec-11-enoyl, n-C18:1) | cytosol | 2.7.8.5 | T358_RS0105940 | -
Phosphatidylserine syntase (n-C18:1) | CDP-1,2-dioctadec-11-enoylglycerol + L-serine => CMP + proton + phosphatidylserine (dioctadec-11-enoyl, n-C18:1) | cytosol | 2.7.8.8 | T358_RS0104805 | -
Phosphatidylserine decarboxylase (n-C18:1) | proton + phosphatidylserine (dioctadec-11-enoyl, n-C18:1) => Carbon dioxide + phosphatidylethanolamine (dioctadec-11-enoyl, n-C18:1) | cytosol | 4.1.1.65 | T358_RS0104810 | -
Lysophospholipase L1 (2-acylglycerophosphotidate, n-C18:1) | 1-octadec-11-enoyl-sn-glycerol 3-phosphate + Water => Glycerol 3-phosphate + proton + octadecenoate (n-C18:1) | cytosol | 3.1.1.5 | T358_RS0101850 | -
anteisopentadecanoyl-glycerol-3-phosphate O-acyltransferase | fa4coa,Anteiso-C15:0 CoA Anteisopentadecanoyl-CoA + Glycerol 3-phosphate + proton => 1-anteisopentadecanoyl-sn-glycerol 3-phosphate (12-methyl-tetradecanoyl, anteiso-C15) + Coenzyme A | cytosol | 2.3.1.15 | T358_RS0102320 and (T358_RS0107580 or T358_RS0113520) | -
anteisopentadecanoyl-1-acylglycerol-3-phosphate O-acyltransferase | 1-anteisopentadecanoyl-sn-glycerol 3-phosphate (12-methyl-tetradecanoyl, anteiso-C15) + fa4coa,Anteiso-C15:0 CoA Anteisopentadecanoyl-CoA => Coenzyme A + proton + 1,2-dianteisopentadecanoyl-sn-glycerol 3-phosphate (12-methyl-tetradecanoyl, anteiso-C15) | cytosol | 2.3.1.51 | T358_RS0100345 | -
anteisopentadecanoyl-phosphatidate cytidylyltransferase | CTP + proton + 1,2-dianteisopentadecanoyl-sn-glycerol 3-phosphate (12-methyl-tetradecanoyl, anteiso-C15) => CDP-1,2-dianteisopentadecanoylglycerol (12-methyl-tetradecanoyl, anteiso-C15) + Diphosphate | cytosol | 2.7.7.41 | T358_RS0113310 | -
anteisopentadecanoyl-CDPdiacylglycerolsn-glycerol-3-phosphate 3-phosphatidyltransferase | CDP-1,2-dianteisopentadecanoylglycerol (12-methyl-tetradecanoyl, anteiso-C15) + Glycerol 3-phosphate => CMP + proton + Phosphatidylglycerophosphate (12-methyl-tetradecanoyl, anteiso-C15) | cytosol | 2.7.8.5 | T358_RS0105940 | -
anteisopentadecanoyl-CDPdiacylglycerol-serine O-phosphatidyltransferase | CDP-1,2-dianteisopentadecanoylglycerol (12-methyl-tetradecanoyl, anteiso-C15) + L-serine => CMP + proton + Phosphatidylserine (12-methyl-tetradecanoyl, anteiso-C15) | cytosol | 2.7.8.8 | T358_RS0104805 | -
anteisopentadecanoyl-phosphatidylserine decarboxylase | proton + Phosphatidylserine (12-methyl-tetradecanoyl, anteiso-C15) => Carbon dioxide + Phosphatidylethanolamine (12-methyl-tetradecanoyl, anteiso-C15) | cytosol | 4.1.1.65 | T358_RS0104810 | -
anteisoheptadecanoyl-glycerol-3-phosphate O-acyltransferase | fa12coa,Anteiso-C17:0 CoA Anteisoheptadecanoyl-CoA + Glycerol 3-phosphate => 1-anteisoheptadecanoyl-sn-glycerol 3-phosphate (14-methyl-hexadecanoyl, anteiso-C17) + Coenzyme A | cytosol | 2.3.1.15 | (T358_RS0107580 or T358_RS0113520) and T358_RS0102320 | -
anteisoheptadecanoyl-1-acylglycerol-3-phosphate O-acyltransferase | 1-anteisoheptadecanoyl-sn-glycerol 3-phosphate (14-methyl-hexadecanoyl, anteiso-C17) + fa12coa,Anteiso-C17:0 CoA Anteisoheptadecanoyl-CoA => Coenzyme A + 1,2-dianteisoheptadecanoyl-sn-glycerol 3-phosphate (14-methyl-hexadecanoyl, anteiso-C17) | cytosol | 2.3.1.51 | T358_RS0100345 | -
anteisoheptadecanoyl-phosphatidate cytidylyltransferase | CTP + proton + 1,2-dianteisoheptadecanoyl-sn-glycerol 3-phosphate (14-methyl-hexadecanoyl, anteiso-C17) => CDP-1,2-dianteisoheptadecanoylglycerol (14-methyl-hexadecanoyl, anteiso-C17) + Diphosphate | cytosol | 2.7.7.41 | T358_RS0113310 | -
anteisoheptadecanoyl-CDPdiacylglycerolsn-glycerol-3-phosphate 3-phosphatidyltransferase | CDP-1,2-dianteisoheptadecanoylglycerol (14-methyl-hexadecanoyl, anteiso-C17) + Glycerol 3-phosphate => CMP + proton + Phosphatidylglycerophosphate (14-methyl-hexadecanoyl, anteiso-C17) | cytosol | 2.7.8.5 | T358_RS0105940 | -
anteisoheptadecanoyl-Phosphatidylglycerophosphate phosphohydrolase | Water + Phosphatidylglycerophosphate (14-methyl-hexadecanoyl, anteiso-C17) => Phosphatidylglycerol (14-methyl-hexadecanoyl, anteiso-C17) + hydrogenphosphate | cytosol | 3.1.3.27 | - | -
anteisoheptadecanoyl-CDPdiacylglycerol-serine O-phosphatidyltransferase | CDP-1,2-dianteisoheptadecanoylglycerol (14-methyl-hexadecanoyl, anteiso-C17) + L-serine => CMP + proton + Phosphatidylserine (14-methyl-hexadecanoyl, anteiso-C17) | cytosol | 2.7.8.8 | T358_RS0104805 | -
anteisoheptadecanoyl-phosphatidylserine decarboxylase | proton + Phosphatidylserine (14-methyl-hexadecanoyl, anteiso-C17) => Carbon dioxide + Phosphatidylethanolamine (14-methyl-hexadecanoyl, anteiso-C17) | cytosol | 4.1.1.65 | T358_RS0104810 | -
anteisoheptadecanoyl-phosphatidic acid phosphatase | Water + 1,2-dianteisoheptadecanoyl-sn-glycerol 3-phosphate (14-methyl-hexadecanoyl, anteiso-C17) => 1,2-Dianteisoheptadecanoyl-sn-glycerol + hydrogenphosphate | cytosol | 3.1.3.4 | - | -
anteisoheptadecanoyl-UDP-glucosyltransferase (monoglucosyl) | 1,2-Dianteisoheptadecanoyl-sn-glycerol + UDPglucose <=> proton + Monoglucosyl-1,2 dianteisoheptadecanoylglycerol + UDP | cytosol | - | - | -
anteisoheptadecanoyl-UDP-glucosyltransferase (diglucosyl) | Monoglucosyl-1,2 dianteisoheptadecanoylglycerol + UDPglucose <=> Diglucosyl-1,2 dianteisoheptadecanoylglycerol + proton + UDP | cytosol | - | - | -
anteisoheptadecanoyl-Diacylglycerol kinase | 1,2-Dianteisoheptadecanoyl-sn-glycerol + ATP => ADP + proton + 1,2-dianteisoheptadecanoyl-sn-glycerol 3-phosphate (14-methyl-hexadecanoyl, anteiso-C17) | cytosol | 2.7.1.107 | T358_RS0108735 | -
isotetradecanoyl-glycerol-3-phosphate O-acyltransferase | Glycerol 3-phosphate + proton + fa1coa,Iso-C14:0 CoA Isotetradecanoyl-CoA => 1-isotetradecanoyl-sn-glycerol 3-phosphate (12-methyl-tridecanoyl, iso-C14) + Coenzyme A | cytosol | 2.3.1.15 | T358_RS0102320 and (T358_RS0113520 or T358_RS0107580) | -